Path2Models BMID000000141275: Purine metabolism
Organism: Mycoplasma penetrans (strain HF-2)
61 reactions and 54 genes.
The model assigns no subsystems; reactions are grouped by the KEGG pathway of their KEGG reaction, so a group may be only a fragment of its pathway. Arrows are two-way because the pipeline did not curate directions.

1. ATP:pyruvate 2-O-phosphotransferase, EC 2.7.1.40
   pyruvate + ATP <=> H(+) + ADP + phosphoenolpyruvate  (intracellular)
   Genes: MYPE780 or MetaCyc_GJBP_78_MONOMER
   KEGG R00200

2. GTP:pyruvate 2-O-phosphotransferase, EC 2.7.1.40
   H(+) + pyruvate + GTP <=> H(+) + GDP(2-) + phosphoenolpyruvate  (intracellular)
   Genes: MYPE780
   KEGG R00430

3. 2'-Deoxyguanosine 5'-diphosphate:oxidized-thioredoxin 2'-oxidoreductase, EC 1.17.4.1
   thioredoxin + GDP(2-) <=> thioredoxin disulfide + H2O + dGDP  (intracellular)
   Genes: MYPE850 or MYPE870
   KEGG R02019

4. ATP:dGMP phosphotransferase, EC 2.7.4.12, 2.7.4.8
   dGDP + ADP <=> ATP + dGMP(2-)  (intracellular)
   Genes: MYPE5640
   KEGG R02090

5. 2'-Deoxyguanosine 5'-triphosphate diphosphohydrolase, EC 3.5.4.25, 3.6.1.-, 3.6.1.19, 3.6.1.23, 3.6.1.55, 3.6.1.56
   H2O + dGTP(3-) <=> H(+) + diphosphate(3-) + dGMP(2-)  (intracellular)
   Genes: MYPE5240
   KEGG R01855

6. ATP:polynucleotide adenylyltransferase, EC 2.7.7.19, 2.7.7.48, 2.7.7.6
   ATP + A 3'-phosphopolynucleotide <=> diphosphate(3-) + A 3'-phosphopolynucleotide  (intracellular)
   Genes: MYPE10350 or MYPE790 or MYPE800 or MYPE9920
   KEGG R00435

7. GTP:RNA guanylyltransferase (DNA-directed), EC 2.7.7.48, 2.7.7.6
   A 3'-phosphopolynucleotide + GTP <=> diphosphate(3-) + A 3'-phosphopolynucleotide  (intracellular)
   Genes: MYPE10350 or MYPE790 or MYPE800 or MYPE9920
   KEGG R00441

8. Deoxyadenosine 5'-triphosphate:DNA deoxynucleotidyltransferase (DNA-directed), EC 2.7.7.7
   diphosphate(3-) + DNA <=> dATP + DNA  (intracellular)
   Genes: MYPE1980 or MYPE1990 or MYPE20 or MYPE450 or MYPE8080 or MYPE8130 or MYPE9170
   KEGG R00375

9. 2'-Deoxyadenosine 5'-triphosphate:oxydized-thioredoxin 2'-oxidoreductase, EC 1.17.4.2
   thioredoxin + ATP <=> thioredoxin disulfide + H2O + dATP  (intracellular)
   Genes: MYPE4960
   KEGG R02014

10. dATP:pyruvate 2-O-phosphotransferase, EC 2.7.1.40
   pyruvate + dATP <=> H(+) + dADP + phosphoenolpyruvate  (intracellular)
   Genes: MYPE780
   KEGG R01138

11. 2'-Deoxyadenosine 5'-diphosphate:oxidized-thioredoxin 2'-oxidoreductase, EC 1.17.4.1
   thioredoxin + ADP <=> thioredoxin disulfide + H2O + dADP  (intracellular)
   Genes: MYPE850 or MYPE870 or MetaCyc_GJBP_86_MONOMER or MetaCyc_GJBP_88_MONOMER
   KEGG R02017

12. ATP:dAMP phosphotransferase, EC 2.7.4.11, 2.7.4.3
   dADP + ADP <=> ATP + dAMP  (intracellular)
   Genes: MYPE9970
   KEGG R01547

13. ATP:dADP phosphotransferase, EC 2.7.4.6
   ATP + dADP <=> dATP + ADP  (intracellular)
   Genes: MYPE780
   KEGG R01137

14. 2'-Deoxyguanosine 5'-triphosphate:oxydized-thioredoxin 2'-oxidoreductase, EC 1.17.4.2
   thioredoxin + GTP <=> thioredoxin disulfide + H2O + dGTP(3-)  (intracellular)
   Genes: MYPE4960
   KEGG R02020

15. Deoxyguanosine 5'-triphosphate:DNA deoxynucleotidyltransferase (DNA-directed), EC 2.7.7.7
   diphosphate(3-) + DNA <=> dGTP(3-) + DNA  (intracellular)
   Genes: MYPE1980 or MYPE1990 or MYPE20 or MYPE450 or MYPE8080 or MYPE8130 or MYPE9170
   KEGG R00376

16. dGTP:pyruvate 2-O-phosphotransferase, EC 2.7.1.40
   pyruvate + dGTP(3-) <=> H(+) + dGDP + phosphoenolpyruvate  (intracellular)
   Genes: MYPE780
   KEGG R01858

17. ATP:dGDP phosphotransferase, EC 2.7.4.6
   H(+) + ATP + dGDP <=> dGTP(3-) + ADP  (intracellular)
   Genes: MYPE780
   KEGG R01857

18. AMP:diphosphate phospho-D-ribosyltransferase, EC 2.4.2.7, 2.4.2.8
   adenine + 5-phosphoribosyl diphosphate <=> diphosphate(3-) + AMP  (intracellular)
   Genes: MYPE10230 or MetaCyc_GJBP_1050_MONOMER
   KEGG R00190

19. Xanthosine-5'-phosphate:ammonia ligase (AMP-forming), EC 6.3.4.1, 6.3.5.2
   2 H(+) + diphosphate(3-) + GMP(3-) + AMP <=> NH4(+) + 5'-xanthylate(2-) + ATP  (intracellular)
   Genes: MYPE1220 or MetaCyc_GJBP_125_MONOMER
   KEGG R01230

20. ATP:carbamate phosphotransferase, EC 2.7.2.2
   2 H(+) + carbamoyl phosphate(2-) + ADP <=> CO(2) + NH4(+) + ATP  (intracellular)
   Genes: MYPE6100 or MetaCyc_GJBP_636_MONOMER
   KEGG R00150

21. inosine-5'-phosphate:NADP+ oxidoreductase (aminating), EC 1.6.6.8, 1.7.1.7
   2 H(+) + GMP(3-) + NADPH <=> IMP(2-) + NH4(+) + NADP(+)  (intracellular)
   Genes: MetaCyc_GJBP_1058_MONOMER
   KEGG R01134

22. IMP:L-aspartate ligase (GDP-forming), EC 6.3.4.4
   H(+) + IMP(2-) + L-aspartate(1-) + GTP <=> 2 H(+) + GDP(2-) + N(6)-(1,2-dicarboxylatoethyl)-AMP(4-) + phosphate  (intracellular)
   Genes: MYPE5830 or MetaCyc_GJBP_454_MONOMER or MetaCyc_GJBP_609_MONOMER
   KEGG R01135

23. N6-(1,2-dicarboxyethyl)AMP AMP-lyase (fumarate-forming), EC 4.3.2.2
   AMP + fumarate(2-) <=> N(6)-(1,2-dicarboxylatoethyl)-AMP(4-)  (intracellular)
   Genes: MYPE5820 or MetaCyc_GJBP_608_MONOMER
   KEGG R01083

24. ATP:GMP phosphotransferase, EC 2.7.4.8
   H(+) + GMP(3-) + ATP <=> GDP(2-) + ADP  (intracellular)
   Genes: MYPE5640 or MetaCyc_GJBP_590_MONOMER
   KEGG R00332

25. guanosine-3',5'-bis(diphosphate) 3'-diphosphohydrolase, EC 3.1.7.2
   H(+) + guanosine 3',5'-bis(diphosphate) + H2O <=> diphosphate(3-) + GDP(2-)  (intracellular)
   Genes: MYPE5280 or MetaCyc_GJBP_554_MONOMER
   KEGG R00336

26. ATP:GDP phosphotransferase, EC 2.7.4.6, 2.7.4.8
   H(+) + GTP + ADP <=> ATP + GDP(2-)  (intracellular)
   Genes: MYPE780
   KEGG R00330

27. GTP phosphohydrolase, EC 3.6.1.15, 3.6.1.3, 3.6.1.5, 3.6.5.-, 3.6.5.1, 3.6.5.2, 3.6.5.3, 3.6.5.4, 3.6.5.5, 3.6.5.6, 3.6.5.n1
   H(+) + H2O + GTP <=> H(+) + GDP(2-) + phosphate  (intracellular)
   Genes: MetaCyc_GJBP_263_MONOMER or MetaCyc_GJBP_510_MONOMER or MetaCyc_GJBP_53_MONOMER or MetaCyc_GJBP_201_MONOMER or MetaCyc_GJBP_32_MONOMER
   KEGG R00335

28. Xanthosine-5'-phosphate:L-glutamine amido-ligase (AMP-forming), EC 6.3.4.1, 6.3.5.2
   H2O + 5'-xanthylate(2-) + ATP + L-glutamine zwitterion <=> 2 H(+) + diphosphate(3-) + GMP(3-) + AMP + L-glutamate  (intracellular)
   Genes: MYPE1220 or MetaCyc_GJBP_125_MONOMER
   KEGG R01231

29. GMP:diphosphate 5-phospho-alpha-D-ribosyltransferase, EC 2.4.2.22, 2.4.2.7, 2.4.2.8
   guanine + 5-phosphoribosyl diphosphate <=> diphosphate(3-) + GMP(3-)  (intracellular)
   Genes: MYPE10260 or MYPE5810 or MYPE10230 or MetaCyc_GJBP_607_MONOMER or MetaCyc_GJBP_1053_MONOMER
   KEGG R01229

30. GTP diphosphohydrolase (diphosphate-forming), EC 3.5.4.25, 3.6.1.19, 3.6.1.55, 3.6.1.8, 3.6.1.9
   H2O + GTP <=> H(+) + diphosphate(3-) + GMP(3-)  (intracellular)
   Genes: MYPE5240
   KEGG R00426

31. Guanosine 5'-monophosphate phosphohydrolase, EC 3.1.3.1, 3.1.3.2, 3.1.3.25, 3.1.3.31, 3.1.3.5, 3.1.3.6, 3.6.1.11
   guanosine + phosphate <=> GMP(3-) + H2O  (intracellular)
   KEGG R01227

32. IMP:diphosphate phospho-D-ribosyltransferase, EC 2.4.2.8
   hypoxanthine + 5-phosphoribosyl diphosphate <=> diphosphate(3-) + IMP(2-)  (intracellular)
   Genes: MYPE10260 or MYPE5810 or MetaCyc_GJBP_607_MONOMER or MetaCyc_GJBP_1053_MONOMER
   KEGG R01132

33. IMP:NAD+ oxidoreductase, EC 1.1.1.205
   H(+) + NADH(2-) + 5'-xanthylate(2-) <=> IMP(2-) + H2O + NAD(+)  (intracellular)
   Genes: MYPE3150 or MetaCyc_GJBP_328_MONOMER
   KEGG R01130

34. Inosine 5'-triphosphate pyrophosphohydrolase, EC 3.6.1.-, 3.6.1.19, 3.6.1.8
   H2O + ITP(3-) <=> H(+) + diphosphate(3-) + IMP(2-)  (intracellular)
   Genes: MYPE5240
   KEGG R00720

35. 5'-Inosinate phosphoribohydrolase, EC 3.2.2.12
   hypoxanthine + D-ribose 5-phosphate <=> IMP(2-) + H2O  (intracellular)
   Genes: MYPE10260 or MYPE5810
   KEGG R01128

36. XMP:pyrophosphate phosphoribosyltransferase, EC 2.4.2.22, 2.4.2.8
   9H-xanthine + 5-phosphoribosyl diphosphate <=> diphosphate(3-) + 5'-xanthylate(2-)  (intracellular)
   Genes: MYPE10260 or MYPE5810
   KEGG R02142

37. XTP pyrophosphohydrolase, EC 3.6.1.-, 3.6.1.19
   H(+) + diphosphate(3-) + 5'-xanthylate(2-) <=> XTP(3-) + H2O  (intracellular)
   Genes: MYPE5240 or MetaCyc_GJBP_550_MONOMER
   KEGG R02720

38. 2'-Deoxyinosine-5'-triphosphate pyrophosphohydrolase, EC 3.6.1.-, 3.6.1.19
   dITP + H2O <=> H(+) + diphosphate(3-) + dIMP  (intracellular)
   Genes: MYPE5240
   KEGG R03531

39. 1-(5'-Phosphoribosyl)-5-amino-4-imidazolecarboxamide:pyrophosphate phosphoribosyltransferase, EC 2.4.2.7
   5-phosphoribosyl diphosphate + 5-amino-4-imidazolecarboxyamide <=> diphosphate(3-) + 5-amino-1-(5-phospho-D-ribosyl)imidazole-4-carboxamide(2-)  (intracellular)
   Genes: MYPE10230
   KEGG R04378

40. 1-(5'-Phosphoribosyl)-5-amino-4-(N-succinocarboxamide)-imidazole AMP-lyase, EC 4.3.2.2
   (2S)-2-[5-amino-1-(5-O-phosphonato-beta-D-ribosyl)imidazole-4-carboxamido]succinate <=> 5-amino-1-(5-phospho-D-ribosyl)imidazole-4-carboxamide(2-) + fumarate(2-)  (intracellular)
   Genes: MYPE5820 or MetaCyc_GJBP_608_MONOMER
   KEGG R04559

41. 10-Formyltetrahydrofolate:5'-phosphoribosyl-5-amino-4-imidazolecarboxamide formyltransferase, EC 2.1.2.3
   10-formyltetrahydrofolate(2-) + 5-amino-1-(5-phospho-D-ribosyl)imidazole-4-carboxamide(2-) <=> 5-formamido-1-(5-phospho-D-ribosyl)imidazole-4-carboxamide(2-) + (6S)-5,6,7,8-tetrahydrofolate  (intracellular)
   Genes: MYPE8690
   KEGG R04560

42. 10-Formyltetrahydrofolate:5'-phosphoribosylglycinamide formyltransferase, EC 2.1.2.2
   H(+) + N(2)-formyl-N(1)-(5-phospho-D-ribosyl)glycinamide(2-) + (6S)-5,6,7,8-tetrahydrofolate <=> 10-formyltetrahydrofolate(2-) + N(1)-(5-phospho-D-ribosyl)glycinamide(1-)  (intracellular)
   Genes: MYPE8690
   KEGG R04325

43. Xanthosine 5'-phosphate phosphohydrolase, EC 3.1.3.5
   H2O + 5'-xanthylate(2-) <=> xanthosine + phosphate  (intracellular)
   KEGG R02719

44. Xanthosine:orthophosphate ribosyltransferase, EC 2.4.2.-, 2.4.2.1
   9H-xanthine + alpha-D-ribose 1-phosphate(2-) <=> xanthosine + phosphate  (intracellular)
   Genes: MYPE1040 or MetaCyc_GJBP_106_MONOMER
   KEGG R02297

45. (S)-Ureidoglycolate:NADP+ oxidoreductase, EC 1.1.1.154
   H(+) + oxalurate + NADPH <=> (-)-ureidoglycolate + NADP(+)  (intracellular)
   KEGG R02936

46. Adenosine aminohydrolase, EC 3.5.4.4
   H(+) + H2O + adenosine <=> NH4(+) + inosine  (intracellular)
   KEGG R01560

47. inosine:phosphate alpha-D-ribosyltransferase, EC 2.4.2.1, 2.4.2.15, 2.4.2.44
   hypoxanthine + alpha-D-ribose 1-phosphate(2-) <=> inosine + phosphate  (intracellular)
   Genes: MYPE1040 or MetaCyc_GJBP_106_MONOMER
   KEGG R01863

48. Guanine aminohydrolase, EC 3.5.4.3
   H(+) + H2O + guanine <=> NH4(+) + 9H-xanthine  (intracellular)
   KEGG R01676

49. Deoxyadenosine aminohydrolase, EC 3.5.4.17, 3.5.4.4
   H(+) + H2O + 2'-deoxyadenosine <=> NH4(+) + 2'-deoxyinosine  (intracellular)
   KEGG R02556

50. Deoxyinosine:orthophosphate ribosyltransferase, EC 2.4.2.1, 2.4.2.4
   hypoxanthine + 2-deoxy-alpha-D-ribose 1-phosphate(2-) <=> phosphate + 2'-deoxyinosine  (intracellular)
   Genes: MYPE1040 or MetaCyc_GJBP_106_MONOMER
   KEGG R02748

51. ATP:D-ribose-5-phosphate diphosphotransferase, EC 2.7.6.1
   H(+) + AMP + 5-phosphoribosyl diphosphate <=> ATP + D-ribose 5-phosphate  (intracellular)
   Genes: MYPE9450 or MetaCyc_GJBP_974_MONOMER
   KEGG R01049

52. ATP:AMP phosphotransferase, EC 2.7.4.3
   AMP + ATP <=> 2 ADP  (intracellular)
   Genes: MYPE9970 or MetaCyc_GJBP_1025_MONOMER
   KEGG R00127

53. Adenosine:phosphate alpha-D-ribosyltransferase, EC 2.4.2.1, 2.4.2.28
   adenosine + phosphate <=> adenine + alpha-D-ribose 1-phosphate(2-)  (intracellular)
   Genes: MYPE1040 or MetaCyc_GJBP_106_MONOMER
   KEGG R01561

54. Deoxyadenosine:orthophosphate ribosyltransferase, EC 2.4.2.1, 2.4.2.4
   adenine + 2-deoxy-alpha-D-ribose 1-phosphate(2-) <=> 2'-deoxyadenosine + phosphate  (intracellular)
   Genes: MYPE1040 or MetaCyc_GJBP_106_MONOMER
   KEGG R02557

55. Adenosine ribohydrolase, EC 3.2.2.1, 3.2.2.7, 3.2.2.8
   H2O + adenosine <=> adenine + beta-D-ribose  (intracellular)
   Genes: MYPE1040
   KEGG R01245

56. guanosine:phosphate alpha-D-ribosyltransferase, EC 2.4.2.1, 2.4.2.15
   guanine + alpha-D-ribose 1-phosphate(2-) <=> guanosine + phosphate  (intracellular)
   Genes: MYPE1040
   KEGG R02147

57. Deoxyguanosine:orthophosphate ribosyltransferase, EC 2.4.2.1, 2.4.2.4
   guanine + 2-deoxy-alpha-D-ribose 1-phosphate(2-) <=> 2'-deoxyguanosine + phosphate  (intracellular)
   Genes: MYPE1040 or MetaCyc_GJBP_106_MONOMER
   KEGG R01969

58. ATP:ADP phosphatransferase, EC 2.4.2.12, 2.7.4.6, 3.6.4.10
   ATP + ADP <=> ATP + ADP  (intracellular)
   Genes: MYPE780
   KEGG R00124

59. guanosine 3'-diphosphate 5'-triphosphate 5'-phosphohydrolase, EC 3.6.1.11, 3.6.1.40
   2 H(+) + guanosine 3',5'-bis(diphosphate) + phosphate <=> H(+) + guanosine 3'-diphosphate 5'-triphosphate + H2O  (intracellular)
   KEGG R03409

60. ATP:GTP 3'-diphosphotransferase, EC 2.7.6.5
   H(+) + AMP + guanosine 3'-diphosphate 5'-triphosphate <=> ATP + GTP  (intracellular)
   Genes: MetaCyc_GJBP_554_MONOMER
   KEGG R00429

61. Carbamoyl-phosphate:oxamate carbamoyltransferase, EC 2.1.3.5
   oxalurate + phosphate <=> carbamoyl phosphate(2-) + oxamate  (intracellular)
   KEGG R02937